Biosynthesis of vancomycin group antibiotics in Acetobacter pasteurianus IFO 3283-03
Subsystem of Path2Models BMID000000141251, a genome-scale metabolic model of Acetobacter pasteurianus IFO 3283-03. It holds 1 reaction and 2 genes.
The model assigns no subsystems; reactions are grouped by the KEGG pathway of their KEGG reaction, so a group may be only a fragment of its pathway. Arrows are two-way because the pipeline did not curate directions.

1. dTDPglucose 4,6-hydro-lyase, EC 4.2.1.46
   H2O + dTDP-4-dehydro-6-deoxy-alpha-D-glucose <-> dTDP-alpha-D-glucose  (intracellular)
   Genes: APA03_18080 or APA03_25900

Genes: APA03_18080, APA03_25900